D-Glutamine and D-glutamate metabolism in Moorella thermoacetica ATCC 39073
Subsystem of KBase model GCF_000013105.1, a genome-scale metabolic model of Moorella thermoacetica ATCC 39073. It holds 3 reactions and 3 genes.
The model file names no subsystems; reactions are grouped by the subsystem or pathway that their identifiers have in BiGG, VMH, KEGG or MetaCyc, so a group may be only a fragment of its pathway.

1. UDP-N-acetylmuramate:L-alanine ligase (ADP-forming) (rxn02286_c0), EC 6.3.2.8
   ATP + L-Alanine + UDP-MurNAc → ADP + Phosphate + H+ + UDP-N-acetylmuramoyl-L-alanine  (cytosol)
   Genes: Moth_0844

2. UDP-N-acetylmuramoyl-L-alanine:D-glutamate ligase(ADP-forming) (rxn02008_c0), EC 6.3.2.9
   ATP + D-Glutamate + UDP-N-acetylmuramoyl-L-alanine → ADP + Phosphate + H+ + UDP-N-acetylmuramoyl-L-alanyl-D-glutamate  (cytosol)
   Genes: Moth_0841

3. glutamate racemase (rxn00193_c0), EC 5.1.1.3
   L-Glutamate ⇌ D-Glutamate  (cytosol)
   Genes: Moth_0518